EMBL GEMs Streptococcus parasanguinis ATCC 15912: Transport, extracellular
Organism: Streptococcus parasanguinis ATCC 15912
33 reactions and 12 genes.
The model file names no subsystems; reactions are grouped by the subsystem or pathway that their identifiers have in BiGG, VMH, KEGG or MetaCyc, so a group may be only a fragment of its pathway.

1. Acetaldehyde reversible transport (ACALDt)
   Acetaldehyde [extracellular space] ⇌ Acetaldehyde [cytosol]
   Genes: none (spontaneous)

2. N-acetylneuraminate proton symport (ACNAMt2)
   N-Acetylneuraminate [extracellular space] + H+ [extracellular space] → N-Acetylneuraminate [cytosol] + H+ [cytosol]

3. Alanine-Sodium symporter (ALAt4)
   L-Alanine [extracellular space] + Sodium [extracellular space] → L-Alanine [cytosol] + Sodium [cytosol]
   Genes: HMPREF0833_RS05950

4. D arabinose reversible transport (ARAB_Dt)
   D Arabinose [extracellular space] ⇌ D Arabinose [cytosol]

5. L arganine reversible transport via proton symport (ARGt2r)
   L-Arginine [extracellular space] + H+ [extracellular space] → L-Arginine [cytosol] + H+ [cytosol]
   Genes: HMPREF0833_RS00720

6. Butyrate transport via proton symport, reversible (BUTt2r)
   Butyrate (n-C4:0) [extracellular space] + H+ [extracellular space] ⇌ Butyrate (n-C4:0) [cytosol] + H+ [cytosol]

7. Benzoate transport (diffusion) (BZt)
   Benzoate [extracellular space] ⇌ Benzoate [cytosol]
   Genes: none (spontaneous)

8. CO2 transporter via diffusion (CO2t)
   CO2 [extracellular space] ⇌ CO2 [cytosol]
   Genes: none (spontaneous)

9. M-diaminopimelic acid ABC transport (DAPabc)
   ATP [cytosol] + H2O [cytosol] + Meso-2,6-Diaminoheptanedioate [extracellular space] → Meso-2,6-Diaminoheptanedioate [cytosol] + ADP [cytosol] + H+ [cytosol] + Phosphate [cytosol]

10. Deoxycytidine transport in via proton symport (DCYTt2)
   Deoxycytidine [extracellular space] + H+ [extracellular space] → Deoxycytidine [cytosol] + H+ [cytosol]

11. D lactate transport via proton symport (D_LACt2)
   H+ [extracellular space] + D-Lactate [extracellular space] ⇌ H+ [cytosol] + D-Lactate [cytosol]

12. Glycolate transport via proton symport, reversible (GLYCLTt2r)
   Glycolate [extracellular space] + H+ [extracellular space] ⇌ Glycolate [cytosol] + H+ [cytosol]

13. Glycerol transport via channel (GLYCt)
   Glycerol [cytosol] ⇌ Glycerol [extracellular space]
   Genes: gla

14. Glycine reversible transport via proton symport (GLYt2r)
   Glycine [extracellular space] + H+ [extracellular space] ⇌ Glycine [cytosol] + H+ [cytosol]
   Genes: HMPREF0833_RS09965

15. Guanine reversible transport via proton symport (GUAt2r)
   Guanine [extracellular space] + H+ [extracellular space] → Guanine [cytosol] + H+ [cytosol]
   Genes: HMPREF0833_RS09845

16. H2O transport via diffusion (H2Ot)
   H2O [extracellular space] ⇌ H2O [cytosol]
   Genes: none (spontaneous)

17. H2St
   Hydrogen sulfide [extracellular space] ⇌ Hydrogen sulfide [cytosol]
   Genes: none (spontaneous)

18. Hypoxanthine reversible transport via proton symport (HXANt2r)
   H+ [extracellular space] + Hypoxanthine [extracellular space] → H+ [cytosol] + Hypoxanthine [cytosol]
   Genes: HMPREF0833_RS09845

19. Potassium reversible transport  via proton symport (Kt2r)
   H+ [extracellular space] + Potassium [extracellular space] → H+ [cytosol] + Potassium [cytosol]
   Genes: HMPREF0833_RS05710 or HMPREF0833_RS05040

20. Lactose transport via proton symport (LCTSt)
   H+ [extracellular space] + Lactose [extracellular space] ⇌ H+ [cytosol] + Lactose [cytosol]

21. Sodium proton antiporter  HNA is 11 (NAt3_1)
   Sodium [cytosol] + H+ [extracellular space] → H+ [cytosol] + Sodium [extracellular space]
   Genes: HMPREF0833_RS05000

22. Sodium proton antiporter (H:NA is 1.5) (NAt3_15)
   2 Sodium [cytosol] + 3 H+ [extracellular space] → 3 H+ [cytosol] + 2 Sodium [extracellular space]
   Genes: HMPREF0833_RS05000

23. Ammonia reversible transport (NH4t)
   Ammonium [extracellular space] ⇌ Ammonium [cytosol]
   Genes: none (spontaneous)

24. NMN permease (NMNP)
   NMN [extracellular space] → NMN [cytosol]
   Genes: pnuC

25. O2 transport  diffusion (O2t)
   O2 [extracellular space] ⇌ O2 [cytosol]
   Genes: none (spontaneous)

26. Pantothenate sodium symporter (PNTOt4)
   Sodium [extracellular space] + (R)-Pantothenate [extracellular space] ⇌ Sodium [cytosol] + (R)-Pantothenate [cytosol]

27. Putrescine/ornithine antiporter (PTRCORNt7)
   Ornithine [cytosol] + Putrescine [extracellular space] ⇌ Putrescine [cytosol] + Ornithine [extracellular space]
   Genes: HMPREF0833_RS05665

28. L-serine via sodium symport (SERt4)
   Sodium [extracellular space] + L-Serine [extracellular space] → Sodium [cytosol] + L-Serine [cytosol]
   Genes: sstT

29. Spermidine transport out via proton antiport (SPMDt3)
   Spermidine [cytosol] + H+ [extracellular space] → H+ [cytosol] + Spermidine [extracellular space]

30. Succinate transport via proton symport (SUCCt2r)
   H+ [extracellular space] + Succinate [extracellular space] ⇌ H+ [cytosol] + Succinate [cytosol]

31. Thiamine transport in via proton symport (THMt2)
   H+ [extracellular space] + Thiamin [extracellular space] → H+ [cytosol] + Thiamin [cytosol]

32. L-threonine  via sodium symport (THRt4)
   Sodium [extracellular space] + L-Threonine [extracellular space] → Sodium [cytosol] + L-Threonine [cytosol]
   Genes: sstT

33. Xanthine reversible transport (XANt)
   Xanthine [extracellular space] ⇌ Xanthine [cytosol]
   Genes: HMPREF0833_RS02460

Genes: HMPREF0833_RS05950, HMPREF0833_RS00720, gla, HMPREF0833_RS09965, HMPREF0833_RS09845, HMPREF0833_RS05710, HMPREF0833_RS05040, HMPREF0833_RS05000, pnuC, HMPREF0833_RS05665, sstT, HMPREF0833_RS02460